Pathway: Biosynthesis of various antibiotics - Burkholderia pseudomallei MSHR511
KEGG pathway bpsm00998
Organism: Burkholderia pseudomallei MSHR511 (Prokaryotes > Bacteria > Betaproteobacteria > Burkholderia)
Derived from the reference map by orthology, which does not show that the pathway is active here.
Class: Metabolism > Biosynthesis of other secondary metabolites

Reactions:
* Anthraniloyl-CoA => 2-Methylquinolin-4-ol. Anthraniloyl-CoA + 2 Malonyl-CoA <=> 2-Methylquinolin-4-ol + 3 CO2 + 3 CoA (R12049, EC 2.3.1.-). Catalysed by acyl carrier protein: acpP (BBQ_868).
* Phosphoenolpyruvate <=> 3-Phosphonopyruvate (R00661, EC 5.4.2.9). Catalysed by phosphoenolpyruvate phosphomutase: aepX (BBQ_5585), aepX (BBQ_5687).
* 3-Phosphonopyruvate => Phosphonoacetaldehyde. 3-Phosphonopyruvate <=> Phosphonoacetaldehyde + CO2 (R04053, EC 4.1.1.82). Catalysed by phosphonopyruvate decarboxylase: aepY (BBQ_5688), aepY (BBQ_5586).
